Pathway: Nucleotide excision repair - Corynebacterium pseudotuberculosis 42/02-A
KEGG pathway cos03420
Organism: Corynebacterium pseudotuberculosis 42/02-A (Prokaryotes > Bacteria > Actinomycetota > Corynebacterium)
Genes are placed on KEGG's reference pathway by orthology. The organism may not use every step.
Class: Genetic Information Processing > Replication and repair

Genes
- mfd (Cp4202_0700): Transcription-repair-coupling factor [K03723; EC 5.6.2.4]
- uvrA (Cp4202_0932): UvrABC system protein A [K03701]
- uvrB (Cp4202_0927): UvrABC system protein B [K03702]
- uvrC (Cp4202_1102): UvrABC system protein C [K03703]
- uvrD (Cp4202_0536): DNA helicase, UvrD/REP type [K03657; EC 5.6.2.4]
- uvrD (Cp4202_0539): DNA helicase II [K03657; EC 5.6.2.4]
- pcrA (Cp4202_0635): ATP-dependent DNA helicase pcrA [K03657; EC 5.6.2.4]
- polA (Cp4202_0920): DNA polymerase I [K02335; EC 2.7.7.7]
- ligA (Cp4202_0859): NAD-dependent DNA ligase LigA [K01972; EC 6.5.1.2]
- uvrB (Cp4202_0586): UvrABC system protein B [K10843; EC 5.6.2.4]
